sulfolipid synthesis, prokaryotic pathway in an organism or community that the file does not name
Subsystem of Model Exported from COBRA Toolbox (emilpaulitz/PCM), a genome-scale metabolic model of an organism or community that the file does not name. It holds 3 reactions and 2 genes.

1. sulfoquinovosyl transferase (SQD2), EC 2.4.1.-
   UDP-6-sulfoquinovose [chloroplast] + [GL0201] DG(18:1(9Z)/16:0), prokaryotic [chloroplastMembrane] → Uridine diphosphate [chloroplast] + H+, proton [chloroplast] + [GL0501] SQDG(18:1(9Z)/16:0), prokaryotic [chloroplastMembrane]

2. omega-6 fatty acid desaturase, chloroplastic (FAD6_h15), EC 1.14.19.23
   O2, oxygen [chloroplast] + 2 H+, proton [chloroplast] + 2 Reduced ferredoxin [chloroplast] + [GL0501] SQDG(18:1(9Z)/16:0), prokaryotic [chloroplastMembrane] → 2 H2O, water [chloroplast] + 2 Oxidized ferredoxin [chloroplast] + [GL0501] SQDG(18:2(9Z,12Z)/16:0), prokaryotic [chloroplastMembrane]
   Genes: LOC117925047

3. sn-2 acyl-lipid omega-3 desaturase, chloroplastic (FAD7_8_h18), EC 1.14.19.35
   O2, oxygen [chloroplast] + 2 H+, proton [chloroplast] + 2 Reduced ferredoxin [chloroplast] + [GL0501] SQDG(18:2(9Z,12Z)/16:0), prokaryotic [chloroplastMembrane] → 2 H2O, water [chloroplast] + 2 Oxidized ferredoxin [chloroplast] + [GL0501] SQDG(18:3(9Z,12Z,15Z)/16:0), prokaryotic [chloroplastMembrane]
   Genes: LOC117928747
   Evidence: PMID 15545277

Genes: LOC117925047, LOC117928747